One subsystem of filtered-Reactions.tbl (DriesClose/Validation-PaRMMoSaHN), a genome-scale metabolic model of an organism or community that the file does not name: 7 reactions and 10 genes.

1. L-Aspartate-4-semialdehyde:NADP+ oxidoreductase (phosphorylating), EC 1.2.1.11
   Phosphate + NADP + L-Aspartate4-semialdehyde ⇌ H+ + NADPH + 4-Phospho-L-aspartate  (cytosol)
   Genes: BCPNCO_00135 or BCPNCO_03090

2. L-Aspartate-4-semialdehyde hydro-lyase (adding pyruvate and cyclizing), EC 4.3.3.7, 4.2.1.52
   Pyruvate + L-Aspartate4-semialdehyde → H2O + H+ + (2S,4S)-4-Hydroxy-2,3,4,5-tetrahydrodipicolinate  (cytosol)
   Genes: BCPNCO_12175 or BCPNCO_18405

3. 2,3,4,5-Tetrahydrodipicolinate:NAD+ oxidoreductase, EC 1.17.1.8, 1.3.1.26
   H+ + NADH + (2S,4S)-4-Hydroxy-2,3,4,5-tetrahydrodipicolinate → H2O + NAD + tetrahydrodipicolinate  (cytosol)
   Genes: BCPNCO_12180

4. 2,3,4,5-Tetrahydrodipicolinate:NADP+ oxidoreductase, EC 1.17.1.8, 1.3.1.26
   H+ + NADPH + (2S,4S)-4-Hydroxy-2,3,4,5-tetrahydrodipicolinate → H2O + NADP + tetrahydrodipicolinate  (cytosol)
   Genes: BCPNCO_12180

5. LL-2,6-Diaminoheptanedioate 2-epimerase, EC 5.1.1.7
   LL-2,6-Diaminopimelate ⇌ meso-2,6-Diaminopimelate  (cytosol)
   Genes: BCPNCO_13450

6. meso-2,6-diaminoheptanedioate carboxy-lyase (L-lysine-forming), EC 4.1.1.20
   H+ + meso-2,6-Diaminopimelate → CO2 + L-Lysine  (cytosol)
   Genes: BCPNCO_03280

7. N-Succinyl-L-2,6-diaminoheptanedioate:2-oxoglutarate amino-transferase, EC 2.6.1.17
   2-Oxoglutarate + N-Succinyl-L-2,6-diaminopimelate ⇌ L-Glutamate + N-Succinyl-L-2-amino-6-oxopimelate  (cytosol)
   Genes: BCPNCO_02075 or BCPNCO_07445 or BCPNCO_12225

Genes: BCPNCO_03280, BCPNCO_00135, BCPNCO_03090, BCPNCO_12175, BCPNCO_18405, BCPNCO_13450, BCPNCO_12180, BCPNCO_02075, BCPNCO_07445, BCPNCO_12225

Subsystem: L-lysine biosynthesis I